A KEGG organism pathway
Organism: Pseudomonas sp. MRSN12121 (Prokaryotes > Bacteria > other Gammaproteobacteria > Pseudomonas) (part 2 of 3)
The steps and any description are KEGG's general ones. This genome's genes are matched to them by orthology.

Reaction sequence 15 (genes listed for only part of it)
1. L-Aspartate <=> 4-Phospho-L-aspartate. ATP + L-Aspartate <=> ADP + 4-Phospho-L-aspartate (R00480, EC 2.7.2.4). Catalysed by aspartate kinase: TO66_23530.
2. 4-Phospho-L-aspartate <=> L-Aspartate 4-semialdehyde. L-Aspartate 4-semialdehyde + Orthophosphate + NADP+ <=> 4-Phospho-L-aspartate + NADPH + H+ (R02291, EC 1.2.1.11). Catalysed by aspartate-semialdehyde dehydrogenase: TO66_10515.
3. L-Aspartate 4-semialdehyde <=> L-2,4-Diaminobutanoate. L-Glutamate + L-Aspartate 4-semialdehyde <=> 2-Oxoglutarate + L-2,4-Diaminobutanoate (R06977, EC 2.6.1.76). Catalysed by diaminobutyrate-2-oxoglutarate transaminase: TO66_16040, TO66_21975.
4. L-2,4-Diaminobutanoate <=> N(gamma)-Acetyldiaminobutyrate. Reaction R06978. No gene is listed for this step.
5. N(gamma)-Acetyldiaminobutyrate <=> Ectoine. Reaction R06979. No gene is listed for this step.

Reaction sequence 16
1. Nitrate <=> Nitrite. Nitrite + Acceptor + H2O <=> Nitrate + Reduced acceptor (R00798, EC 1.7.99.-). Catalysed by assimilatory nitrate reductase catalytic subunit: TO66_09620.
2. Nitrite <=> Ammonia. Ammonia + 3 NAD+ + 2 H2O <=> Nitrite + 3 NADH + 3 H+ (R00787, EC 1.7.1.15). Catalysed by nitrite reductase (NADH) large subunit: TO66_15975; nitrite reductase (NADH) small subunit: TO66_15970.

Further reactions
Acetyl-CoA <=> Malonyl-CoA. ATP + Acetyl-CoA + HCO3- <=> ADP + Orthophosphate + Malonyl-CoA (R00742, EC 6.4.1.2). Catalysed by acetyl-CoA carboxylase, biotin carboxylase subunit: TO66_03205; acetyl-CoA carboxylase carboxyl transferase subunit alpha: TO66_05975; acetyl-CoA carboxylase carboxyl transferase subunit beta: TO66_10545; acetyl-CoA carboxylase biotin carboxyl carrier protein: TO66_03210.
3-Hydroxypropionyl-CoA <=> Propenoyl-CoA. 3-Hydroxypropionyl-CoA <=> Propenoyl-CoA + H2O (R03045, EC 4.2.1.17). Catalysed by enoyl-CoA hydratase: TO66_01850, TO66_14700, TO66_14980; 3-hydroxyacyl-CoA dehydrogenase / enoyl-CoA hydratase / 3-hydroxybutyryl-CoA epimerase: TO66_09215; 3-hydroxyacyl-CoA dehydrogenase / enoyl-CoA hydratase / 3-hydroxybutyryl-CoA epimerase / enoyl-CoA isomerase: fadB.
Propenoyl-CoA <=> Propanoyl-CoA. Propanoyl-CoA + NADP+ <=> Propenoyl-CoA + NADPH + H+ (R00919, EC 1.3.1.-). Catalysed by acrylyl-CoA reductase (NADPH): TO66_17675.
(S)-Methylmalonyl-CoA <=> (R)-Methylmalonyl-CoA. (R)-Methylmalonyl-CoA <=> (S)-Methylmalonyl-CoA (R02765, EC 5.1.99.1). Catalysed by methylmalonyl-CoA/ethylmalonyl-CoA epimerase: TO66_13915.
2-Hydroxymuconate <=> gamma-Oxalocrotonate (R03966, EC 5.3.2.6). Catalysed by 4-oxalocrotonate tautomerase: TO66_21065.
2-Hydroxy-5-methyl-cis,cis-muconate <=> 2-Oxo-5-methyl-cis-muconate (R05389, EC 5.3.2.6). Catalysed by 4-oxalocrotonate tautomerase: TO66_21065.
(R)-3-Hydroxybutanoyl-CoA <=> Crotonoyl-CoA. (R)-3-Hydroxybutanoyl-CoA <=> Crotonoyl-CoA + H2O (R03027, EC 4.2.1.55). Catalysed by 3-hydroxybutyryl-CoA dehydratase: TO66_23990.
(2S)-Ethylmalonyl-CoA <=> (2R)-Ethylmalonyl-CoA (R09979, EC 5.1.99.1). Catalysed by methylmalonyl-CoA/ethylmalonyl-CoA epimerase: TO66_13915.
Oxaloacetate + Acetyl-CoA <=> Citrate. Citrate + CoA <=> Acetyl-CoA + H2O + Oxaloacetate (R00351, EC 2.3.3.1, 2.3.3.5). Catalysed by citrate synthase: gltA (TO66_08525); 2-methylcitrate synthase: TO66_09550.
Isocitrate <=> Oxalosuccinate. Isocitrate + NADP+ <=> Oxalosuccinate + NADPH + H+ (R01899, EC 1.1.1.42). Catalysed by isocitrate dehydrogenase: TO66_20155, TO66_20160.
Oxalosuccinate <=> 2-Oxoglutarate. Oxalosuccinate <=> 2-Oxoglutarate + CO2 (R00268, EC 1.1.1.42). Catalysed by isocitrate dehydrogenase: TO66_20155, TO66_20160.
2-Oxoglutarate <=> L-Glutamate. L-Glutamate + NADP+ + H2O <=> 2-Oxoglutarate + Ammonia + NADPH + H+ (R00248, EC 1.4.1.13, 1.4.1.4). Catalysed by glutamate dehydrogenase (NADP+): TO66_27160; glutamate synthase (NADPH) large chain: gltB (TO66_02210); glutamate synthase (NADPH) small chain: TO66_02215.
4-Methylbenzyl alcohol <=> p-Tolualdehyde. 4-Methylbenzyl alcohol + NAD+ <=> p-Tolualdehyde + NADH + H+ (R05282, EC 1.1.1.90). Catalysed by aryl-alcohol dehydrogenase: TO66_13725, TO66_18300, TO66_20965.
2-Methylbenzyl alcohol <=> 2-Methylbenzaldehyde. 2-Methylbenzyl alcohol + NAD+ <=> 2-Methylbenzaldehyde + NADH + H+ (R05348, EC 1.1.1.90). Catalysed by aryl-alcohol dehydrogenase: TO66_13725, TO66_18300, TO66_20965.
3-Methylbenzyl alcohol <=> 3-Methylbenzaldehyde. 3-Methylbenzyl alcohol + NAD+ <=> 3-Methylbenzaldehyde + NADH + H+ (R05347, EC 1.1.1.90). Catalysed by aryl-alcohol dehydrogenase: TO66_13725, TO66_18300, TO66_20965.
Acetyl phosphate <=> Acetyl-CoA. Acetyl-CoA + Orthophosphate <=> CoA + Acetyl phosphate (R00230, EC 2.3.1.8). Catalysed by phosphate acetyltransferase: TO66_04810.
Acetate <=> Acetyl-CoA. ATP + Acetate + CoA <=> AMP + Diphosphate + Acetyl-CoA (R00235, EC 6.2.1.1). Catalysed by acetyl-CoA synthetase: TO66_14960, TO66_23615, TO66_26785.
10-Formyltetrahydrofolate <=> 5,10-Methenyltetrahydrofolate. 5,10-Methenyltetrahydrofolate + H2O <=> 10-Formyltetrahydrofolate + H+ (R01655, EC 3.5.4.9). Catalysed by methylenetetrahydrofolate dehydrogenase (NADP+) / methenyltetrahydrofolate cyclohydrolase: TO66_20640.
5,10-Methenyltetrahydrofolate <=> 5,10-Methylenetetrahydrofolate. 5,10-Methylenetetrahydrofolate + NADP+ <=> 5,10-Methenyltetrahydrofolate + NADPH (R01220, EC 1.5.1.5). Catalysed by methylenetetrahydrofolate dehydrogenase (NADP+) / methenyltetrahydrofolate cyclohydrolase: TO66_20640.
5,10-Methylenetetrahydrofolate <=> 5-Methyltetrahydrofolate. 5-Methyltetrahydrofolate + NAD+ <=> 5,10-Methylenetetrahydrofolate + NADH + H+ (R07168, EC 1.5.1.54). Catalysed by methylenetetrahydrofolate reductase (NADH): TO66_18315, TO66_29330.
5-Aminopentanal <=> 5-Aminopentanoate. 5-Aminopentanal + NAD+ + H2O <=> 5-Aminopentanoate + NADH + H+ (R12215, EC 1.2.1.19). Catalysed by aminobutyraldehyde dehydrogenase: TO66_05625, TO66_05650.
Nicotinate <=> 6-Hydroxynicotinate. Nicotinate + H2O + 2 Ferricytochrome <=> 6-Hydroxynicotinate + 2 Ferrocytochrome + 2 H+ (R09473, EC 1.17.2.1). Catalysed by nicotinate dehydrogenase subunit A: TO66_20980; nicotinate dehydrogenase subunit B: TO66_20985.
D-Galactonate <=> 2-Dehydro-3-deoxy-D-galactonate. D-Galactonate <=> 2-Dehydro-3-deoxy-D-galactonate + H2O (R03033, EC 4.2.1.6). Catalysed by galactonate dehydratase: TO66_09090.
2-Dehydro-3-deoxy-D-gluconate <=> 2-Dehydro-3-deoxy-6-phospho-D-gluconate. ATP + 2-Dehydro-3-deoxy-D-gluconate <=> ADP + 2-Dehydro-3-deoxy-6-phospho-D-gluconate (R01541, EC 2.7.1.45). Catalysed by 2-dehydro-3-deoxygluconokinase: TO66_19105.
3-Oxopropanoate <=> Acetyl-CoA. 3-Oxopropanoate + CoA + NAD+ <=> Acetyl-CoA + CO2 + NADH + H+ (R00705, EC 1.2.1.18, 1.2.1.27). Catalysed by malonate-semialdehyde dehydrogenase (acetylating) / methylmalonate-semialdehyde dehydrogenase: TO66_03515, TO66_03605, TO66_12600.
3-Oxopropanoate <=> Acetyl-CoA. 3-Oxopropanoate + CoA + NADP+ <=> Acetyl-CoA + CO2 + NADPH + H+ (R00706, EC 1.2.1.18). Catalysed by malonate-semialdehyde dehydrogenase (acetylating) / methylmalonate-semialdehyde dehydrogenase: TO66_03515, TO66_03605, TO66_12600.
Oxaloacetate <=> Phosphoenolpyruvate. ATP + Oxaloacetate <=> ADP + Phosphoenolpyruvate + CO2 (R00341, EC 4.1.1.49). Catalysed by phosphoenolpyruvate carboxykinase (ATP): TO66_01470.
(S)-Malate <=> Pyruvate + CO2. (S)-Malate + NADP+ <=> Pyruvate + CO2 + NADPH + H+ (R00216, EC 1.1.1.40). Catalysed by malate dehydrogenase (oxaloacetate-decarboxylating)(NADP+): TO66_02160.
3-(Methylthio)propanoyl-CoA <=> 3-(Methylthio)acryloyl-CoA. 3-(Methylthio)propanoyl-CoA + Acceptor <=> 3-(Methylthio)acryloyl-CoA + Reduced acceptor (R11130, EC 1.3.99.41). Catalysed by 3-(methylsulfanyl)propanoyl-CoA dehydrogenase: TO66_28805, TO66_28810, TO66_28820.
Benzyl alcohol <=> Benzaldehyde. Benzyl alcohol + NAD+ <=> Benzaldehyde + NADH + H+ (R01763, EC 1.1.1.90). Catalysed by aryl-alcohol dehydrogenase: TO66_13725, TO66_18300, TO66_20965.
Nitrite <=> Nitric oxide. Nitric oxide + H2O + Ferricytochrome c <=> Nitrite + Ferrocytochrome c + H+ (R00783, EC 1.7.2.1). Catalysed by nitrite reductase (NO-forming): TO66_27805.
Nitrite <=> Nitric oxide. Nitric oxide + H2O + Oxidized azurin <=> Nitrite + Reduced azurin + H+ (R00785, EC 1.7.2.1). Catalysed by nitrite reductase (NO-forming): TO66_27805.
Thiosulfate <=> Tetrathionate. 2 Thiosulfate + 2 Ferricytochrome c <=> Tetrathionate + 2 Ferrocytochrome c (R00029, EC 1.8.2.2). Catalysed by thiosulfate dehydrogenase: TO66_17620.
Hydrogen sulfide <=> Sulfur. Hydrogen sulfide + 2 Ferricytochrome c <=> Sulfur + 2 Ferrocytochrome c + 2 H+ (R09499, EC 1.8.2.3). Catalysed by sulfide dehydrogenase [flavocytochrome c] flavoprotein chain: TO66_14415.
Acetaldehyde <=> Acetate. Acetaldehyde + NAD+ + H2O <=> Acetate + NADH + H+ (R00710, EC 1.2.1.3). Catalysed by aldehyde dehydrogenase (NAD+): TO66_13025, TO66_13295, TO66_15675.
Acetaldehyde <=> Acetate. Acetaldehyde + NADP+ + H2O <=> Acetate + NADPH + H+ (R00711, EC 1.2.1.-). Catalysed by aldehyde dehydrogenase: TO66_27710.
Glycolate <=> Glyoxylate. Glycolate + NADP+ <=> Glyoxylate + NADPH + H+ (R00465, EC 1.1.1.79). Catalysed by glyoxylate/hydroxypyruvate/2-ketogluconate reductase: TO66_05065; glyoxylate/hydroxypyruvate reductase: TO66_21775.
Glycolate <=> Glyoxylate. Glycolate + Oxygen <=> Glyoxylate + Hydrogen peroxide (R00475, EC 1.1.3.15). Catalysed by glycolate dehydrogenase FAD-linked subunit: TO66_11345; glycolate dehydrogenase FAD-binding subunit: glcE (TO66_11340); glycolate dehydrogenase iron-sulfur subunit: glcF (TO66_11335).
Glycolate <=> Glyoxylate. Glycolate + Acceptor <=> Glyoxylate + Reduced acceptor (R00476, EC 1.1.99.14). Catalysed by glycolate dehydrogenase FAD-linked subunit: TO66_11345; glycolate dehydrogenase FAD-binding subunit: glcE; glycolate dehydrogenase iron-sulfur subunit: glcF.
Glycolate <=> Glyoxylate. Glycolate + NAD+ <=> Glyoxylate + NADH + H+ (R00717, EC 1.1.1.29). Catalysed by glycerate dehydrogenase: TO66_25990.
Succinate <=> Succinyl-CoA. Succinyl-CoA + Acetate <=> Acetyl-CoA + Succinate (R10343, EC 2.8.3.18). Catalysed by succinyl-CoA:acetate CoA-transferase: TO66_00560.
Fumarate + Acetoacetate <=> 4-Fumarylacetoacetate. Acetoacetate + Fumarate <=> 4-Fumarylacetoacetate + H2O (R01364, EC 3.7.1.2). Catalysed by fumarylacetoacetase: TO66_04955.
(S)-Malate <=> Glyoxylate. (S)-Malate + CoA <=> Acetyl-CoA + H2O + Glyoxylate (R00472, EC 2.3.3.9). Catalysed by malate synthase: TO66_28885.
Pyruvate <=> Phosphoenolpyruvate. ATP + Pyruvate <=> ADP + Phosphoenolpyruvate (R00200, EC 2.7.1.40). Catalysed by pyruvate kinase: TO66_08395, TO66_24555.
Phosphonoacetaldehyde <=> Acetaldehyde. Phosphonoacetaldehyde + H2O <=> Acetaldehyde + Orthophosphate (R00747, EC 3.11.1.1). Catalysed by phosphonoacetaldehyde hydrolase: TO66_20550.
Pyruvate <=> Acetyl-CoA. Pyruvate + CoA + NAD+ <=> Acetyl-CoA + CO2 + NADH + H+ (R00209, EC 1.2.1.104). Catalysed by pyruvate dehydrogenase E1 component: aceE (TO66_02430); dihydrolipoyl dehydrogenase: TO66_08560, TO66_12325, TO66_31455; pyruvate dehydrogenase E2 component (dihydrolipoyllysine-residue acetyltransferase): TO66_02425.
Pyruvate + Succinate semialdehyde <=> 2,4-Dihydroxyhept-2-enedioate. Succinate semialdehyde + Pyruvate <=> 2,4-Dihydroxyhept-2-enedioate (R01647, EC 4.1.2.52). Catalysed by 4-hydroxy-2-oxoheptanedioate aldolase: TO66_17420.
Succinate semialdehyde <=> Succinate. Succinate semialdehyde + NAD+ + H2O <=> Succinate + NADH + H+ (R00713, EC 1.2.1.16, 1.2.1.24). Catalysed by succinate-semialdehyde dehydrogenase / glutarate-semialdehyde dehydrogenase: gabD; succinate-semialdehyde dehydrogenase: TO66_15815.
Succinate semialdehyde <=> Succinate. Succinate semialdehyde + NADP+ + H2O <=> Succinate + NADPH + H+ (R00714, EC 1.2.1.16, 1.2.1.79). Catalysed by succinate-semialdehyde dehydrogenase / glutarate-semialdehyde dehydrogenase: gabD; succinate-semialdehyde dehydrogenase: TO66_15815.
(S)-3-Hydroxybutanoyl-CoA <=> Acetoacetyl-CoA. (S)-3-Hydroxybutanoyl-CoA + NADP+ <=> Acetoacetyl-CoA + NADPH + H+ (R01976, EC 1.1.1.157). Catalysed by 3-hydroxybutyryl-CoA dehydrogenase: TO66_01855, TO66_11135, TO66_14690.
4-Methylcatechol <=> 3-Methyl-cis,cis-hexadienedioate. 4-Methylcatechol + Oxygen <=> 3-Methyl-cis,cis-hexadienedioate (R05299, EC 1.13.11.1). Catalysed by catechol 1,2-dioxygenase: TO66_21115.
3-Methyl-cis,cis-hexadienedioate <=> 3-Methylmuconolactone (R09229, EC 5.5.1.1). Catalysed by muconate cycloisomerase: TO66_21125.
L-Glutamate <=> L-Glutamine. 2 L-Glutamate + NADP+ <=> L-Glutamine + 2-Oxoglutarate + NADPH + H+ (R00114, EC 1.4.1.13). Catalysed by glutamate synthase (NADPH) large chain: gltB; glutamate synthase (NADPH) small chain: TO66_02215.
L-Glutamate <=> 2-Oxoglutarate. L-Glutamate + NAD+ + H2O <=> 2-Oxoglutarate + Ammonia + NADH + H+ (R00243, EC 1.4.1.2). Catalysed by glutamate dehydrogenase: TO66_14000.
2-Oxoglutarate <=> Succinyl-CoA. 2-Oxoglutarate + CoA + NAD+ <=> Succinyl-CoA + CO2 + NADH + H+ (R08549, EC 1.2.1.105). Catalysed by 2-oxoglutarate dehydrogenase E1 component: TO66_08550; dihydrolipoyl dehydrogenase: TO66_08560, TO66_12325, TO66_31455; 2-oxoglutarate dehydrogenase E2 component (dihydrolipoamide succinyltransferase): TO66_08555.
4-Aminobutanoate <=> Succinate semialdehyde. 4-Aminobutanoate + 2-Oxoglutarate <=> Succinate semialdehyde + L-Glutamate (R01648, EC 2.6.1.19). Catalysed by 4-aminobutyrate aminotransferase / (S)-3-amino-2-methylpropionate transaminase / 5-aminovalerate transaminase: TO66_24990; 5-aminovalerate/4-aminobutyrate aminotransferase: TO66_01020.
L-Glutamate <=> L-Glutamyl-tRNA(Glu). tRNA(Glu) + L-Glutamate + ATP <=> L-Glutamyl-tRNA(Glu) + Diphosphate + AMP (R05578, EC 6.1.1.17). Catalysed by glutamyl-tRNA synthetase: TO66_10425.
L-Glutamyl-tRNA(Glu) <=> (S)-4-Amino-5-oxopentanoate. L-Glutamyl-tRNA(Glu) + NADPH + H+ <=> (S)-4-Amino-5-oxopentanoate + tRNA(Glu) + NADP+ (R04109, EC 1.2.1.70). Catalysed by glutamyl-tRNA reductase: TO66_26150.
(S)-4-Amino-5-oxopentanoate <=> 5-Aminolevulinate. 5-Aminolevulinate <=> (S)-4-Amino-5-oxopentanoate (R02272, EC 5.4.3.8). Catalysed by glutamate-1-semialdehyde 2,1-aminomutase: TO66_16595, TO66_27510.
5-Aminolevulinate <=> Porphobilinogen. 2 5-Aminolevulinate <=> Porphobilinogen + 2 H2O (R00036, EC 4.2.1.24). Catalysed by porphobilinogen synthase: TO66_11445, TO66_30205.
Porphobilinogen <=> Hydroxymethylbilane. 4 Porphobilinogen + H2O <=> Hydroxymethylbilane + 4 Ammonia (R00084, EC 2.5.1.61). Catalysed by hydroxymethylbilane synthase: TO66_30290.
Hydroxymethylbilane <=> Uroporphyrinogen III. Hydroxymethylbilane <=> Uroporphyrinogen III + H2O (R03165, EC 4.2.1.75). Catalysed by uroporphyrinogen-III synthase: TO66_30285.
Uroporphyrinogen III <=> Precorrin 2. 2 S-Adenosyl-L-methionine + Uroporphyrinogen III <=> 2 S-Adenosyl-L-homocysteine + Precorrin 2 (R03194, EC 2.1.1.107). Catalysed by uroporphyrin-III C-methyltransferase / precorrin-2 dehydrogenase / sirohydrochlorin ferrochelatase: TO66_20090; uroporphyrin-III C-methyltransferase: TO66_09615; uroporphyrin-III C-methyltransferase: TO66_30280.
Precorrin 2 <=> Sirohydrochlorin. Precorrin 2 + NAD+ <=> Sirohydrochlorin + NADH + H+ (R03947, EC 1.3.1.76). Catalysed by uroporphyrin-III C-methyltransferase / precorrin-2 dehydrogenase / sirohydrochlorin ferrochelatase: TO66_20090.
Isocitrate <=> Glyoxylate. Isocitrate <=> Succinate + Glyoxylate (R00479, EC 4.1.3.1). Catalysed by isocitrate/methylisocitrate lyase: TO66_20200.
3-Phospho-D-glycerate <=> 3-Phosphonooxypyruvate. 3-Phospho-D-glycerate + NAD+ <=> 3-Phosphonooxypyruvate + NADH + H+ (R01513, EC 1.1.1.95). Catalysed by D-3-phosphoglycerate dehydrogenase / 2-oxoglutarate reductase: TO66_29855.
D-Glyceraldehyde 3-phosphate <=> 3-Phospho-D-glycerate. D-Glyceraldehyde 3-phosphate + NADP+ + H2O <=> 3-Phospho-D-glycerate + NADPH + H+ (R01058, EC 1.2.1.9). Catalysed by glyceraldehyde-3-phosphate dehydrogenase (NADP+): TO66_19545.
D-Ribose 5-phosphate <=> 5-Phospho-alpha-D-ribose 1-diphosphate. ATP + D-Ribose 5-phosphate <=> AMP + 5-Phospho-alpha-D-ribose 1-diphosphate (R01049, EC 2.7.6.1). Catalysed by ribose-phosphate pyrophosphokinase: TO66_26175.
L-Serine <=> O-Acetyl-L-serine. L-Serine + Acetyl-CoA <=> O-Acetyl-L-serine + CoA (R00586, EC 2.3.1.30). Catalysed by serine O-acetyltransferase: TO66_01335, TO66_25335.
Hydrogen sulfide + O-Acetyl-L-serine <=> Acetate + L-Cysteine. O-Acetyl-L-serine + Hydrogen sulfide <=> L-Cysteine + Acetate (R00897, EC 2.5.1.47). Catalysed by cysteine synthase: TO66_07495.
L-Serine <=> 5,10-Methylenetetrahydromethanopterin. L-Serine + 5,6,7,8-Tetrahydromethanopterin <=> 5,10-Methylenetetrahydromethanopterin + Glycine + H2O (R09099, EC 2.1.2.1). Catalysed by glycine hydroxymethyltransferase: glyA.
2-Phospho-D-glycerate <=> 3-Phospho-D-glycerate (R01518, EC 5.4.2.12). Catalysed by 2,3-bisphosphoglycerate-independent phosphoglycerate mutase: TO66_01790.
6-Phospho-D-gluconate <=> 6-Phospho-2-dehydro-D-gluconate. 6-Phospho-D-gluconate + NAD+ <=> 6-Phospho-2-dehydro-D-gluconate + NADH + H+ (R02032, EC 1.1.1.43). Catalysed by phosphogluconate 2-dehydrogenase: TO66_17295.
6-Phospho-D-gluconate <=> 6-Phospho-2-dehydro-D-gluconate. 6-Phospho-D-gluconate + NADP+ <=> 6-Phospho-2-dehydro-D-gluconate + NADPH + H+ (R02034, EC 1.1.1.43). Catalysed by phosphogluconate 2-dehydrogenase: TO66_17295.
alpha-D-Glucose 6-phosphate <=> beta-D-Fructose 6-phosphate (R02740, EC 5.3.1.9). Catalysed by glucose-6-phosphate isomerase: TO66_26780.
Toluate <=> cis-1,2-Dihydroxy-4-methylcyclohexa-3,5-diene-1-carboxylate. Toluate + Oxygen + NADPH + H+ <=> cis-1,2-Dihydroxy-4-methylcyclohexa-3,5-diene-1-carboxylate + NADP+ (R05291, EC 1.14.12.-). Catalysed by benzoate/toluate 1,2-dioxygenase subunit alpha: TO66_21105; benzoate/toluate 1,2-dioxygenase subunit beta: TO66_21100; benzoate/toluate 1,2-dioxygenase reductase component: TO66_21095.
cis-1,2-Dihydroxy-4-methylcyclohexa-3,5-diene-1-carboxylate <=> 4-Methylcatechol. cis-1,2-Dihydroxy-4-methylcyclohexa-3,5-diene-1-carboxylate + NADP+ <=> 4-Methylcatechol + CO2 + NADPH + H+ (R05293, EC 1.3.1.67). Catalysed by dihydroxycyclohexadiene carboxylate dehydrogenase: benD.
Homogentisate <=> 4-Maleylacetoacetate. Homogentisate + Oxygen <=> 4-Maleylacetoacetate (R02519, EC 1.13.11.5). Catalysed by homogentisate 1,2-dioxygenase: TO66_04950.
4-Maleylacetoacetate <=> 4-Fumarylacetoacetate (R03181, EC 5.2.1.2). Catalysed by maleylacetoacetate isomerase: TO66_04960, TO66_18340.
2,5-Dihydroxybenzoate <=> Maleylpyruvate. 2,5-Dihydroxybenzoate + Oxygen <=> Maleylpyruvate (R02656, EC 1.13.11.4). Catalysed by gentisate 1,2-dioxygenase: TO66_18355.
3-Fumarylpyruvate <=> Fumarate + Pyruvate. 3-Fumarylpyruvate + H2O <=> Fumarate + Pyruvate (R01085, EC 3.7.1.20). Catalysed by fumarylpyruvate hydrolase: TO66_18350.
4-Hydroxybenzoate <=> Phenol. 4-Hydroxybenzoate <=> Phenol + CO2 (R01238, EC 4.1.1.61). Catalysed by flavin prenyltransferase: TO66_27695.
3,4-Dihydroxybenzoate <=> 3-Carboxy-cis,cis-muconate. 3,4-Dihydroxybenzoate + Oxygen <=> 3-Carboxy-cis,cis-muconate (R01631, EC 1.13.11.3). Catalysed by protocatechuate 3,4-dioxygenase, alpha subunit: TO66_27355; protocatechuate 3,4-dioxygenase, beta subunit: TO66_27360.
Formate <=> CO2. Formate + NAD+ <=> H+ + CO2 + NADH (R00519, EC 1.17.1.9). Catalysed by formate dehydrogenase major subunit: TO66_13745; formate dehydrogenase iron-sulfur subunit: TO66_13750; formate dehydrogenase subunit delta: TO66_13740; formate dehydrogenase subunit gamma: TO66_13755.
4-Hydroxybenzoate <=> 3,4-Dihydroxybenzoate. 4-Hydroxybenzoate + Oxygen + NADPH + H+ <=> 3,4-Dihydroxybenzoate + NADP+ + H2O (R01298, EC 1.14.13.2). Catalysed by p-hydroxybenzoate 3-monooxygenase: TO66_24660.
4-Hydroxybenzoate <=> 4-Hydroxybenzoyl-CoA. 4-Hydroxybenzoyl-CoA + H2O <=> 4-Hydroxybenzoate + CoA (R01301, EC 3.1.2.23). Catalysed by 4-hydroxybenzoyl-CoA thioesterase: TO66_24360.
3-Hydroxybenzoate <=> 2,5-Dihydroxybenzoate. 3-Hydroxybenzoate + Oxygen + NADH + H+ <=> 2,5-Dihydroxybenzoate + NAD+ + H2O (R02589, EC 1.14.13.24). Catalysed by 3-hydroxybenzoate 6-monooxygenase: TO66_18335.
Benzoate <=> (1R,6S)-1,6-Dihydroxycyclohexa-2,4-diene-1-carboxylate. Benzoate + NADPH + H+ + Oxygen <=> (1R,6S)-1,6-Dihydroxycyclohexa-2,4-diene-1-carboxylate + NADP+ (R05622, EC 1.14.12.10). Catalysed by benzoate/toluate 1,2-dioxygenase subunit alpha: TO66_21105; benzoate/toluate 1,2-dioxygenase subunit beta: TO66_21100; benzoate/toluate 1,2-dioxygenase reductase component: TO66_21095.
Methylamine <=> Formaldehyde. Methylamine + H2O + 2 Amicyanin <=> Formaldehyde + Ammonia + 2 Reduced amicyanin + 2 H+ (R00606, EC 1.4.9.1). Catalysed by quinohemoprotein amine dehydrogenase: TO66_21570.
Formaldehyde <=> Formate. Formaldehyde + NAD+ + H2O <=> Formate + NADH + H+ (R00604, EC 1.2.1.46). Catalysed by glutathione-independent formaldehyde dehydrogenase: TO66_28975.
S-(Hydroxymethyl)glutathione <=> S-Formylglutathione. S-(Hydroxymethyl)glutathione + NAD+ <=> S-Formylglutathione + NADH + H+ (R06983, EC 1.1.1.284). Catalysed by S-(hydroxymethyl)glutathione dehydrogenase / alcohol dehydrogenase: TO66_06015.
S-Formylglutathione <=> Formate. S-Formylglutathione + H2O <=> Formate + Glutathione (R00527, EC 3.1.2.12). Catalysed by S-formylglutathione hydrolase: TO66_06020.
Formaldehyde <=> 5,10-Methylenetetrahydromethanopterin. 5,6,7,8-Tetrahydromethanopterin + Formaldehyde <=> 5,10-Methylenetetrahydromethanopterin + H2O (R08058, EC 4.2.1.147). Catalysed by 5,6,7,8-tetrahydromethanopterin hydro-lyase: TO66_12085.
D-Gluconic acid <=> 6-Phospho-D-gluconate. ATP + D-Gluconic acid <=> ADP + 6-Phospho-D-gluconate (R01737, EC 2.7.1.12). Catalysed by gluconokinase: TO66_23845.
D-Gluconic acid <=> 2-Keto-D-gluconic acid. D-Gluconic acid + NADP+ <=> 2-Keto-D-gluconic acid + NADPH + H+ (R01739, EC 1.1.1.215). Catalysed by glyoxylate/hydroxypyruvate/2-ketogluconate reductase: TO66_05065.
2-Keto-D-gluconic acid <=> 6-Phospho-2-dehydro-D-gluconate. ATP + 2-Keto-D-gluconic acid <=> ADP + 6-Phospho-2-dehydro-D-gluconate (R02658, EC 2.7.1.13). Catalysed by dehydrogluconokinase: TO66_17285.
D-Gluconic acid <=> 2-Keto-D-gluconic acid. D-Gluconic acid + FAD <=> 2-Keto-D-gluconic acid + FADH2 (R01741, EC 1.1.99.3). Catalysed by gluconate 2-dehydrogenase alpha chain: TO66_00265; gluconate 2-dehydrogenase gamma chain: TO66_00260; gluconate 2-dehydrogenase (acceptor) , cytochrome c subunit: TO66_00270, TO66_15195.
L-Aspartate 4-semialdehyde <=> (2S,4S)-4-Hydroxy-2,3,4,5-tetrahydrodipicolinate. L-Aspartate 4-semialdehyde + Pyruvate <=> (2S,4S)-4-Hydroxy-2,3,4,5-tetrahydrodipicolinate + H2O (R10147, EC 4.3.3.7). Catalysed by 4-hydroxy-tetrahydrodipicolinate synthase: TO66_06920, TO66_07230.
2-Oxohept-3-enedioate <=> 2,4-Dihydroxyhept-2-enedioate. 2-Oxohept-3-enedioate + H2O <=> 2,4-Dihydroxyhept-2-enedioate (R04132, EC 4.2.1.-). Catalysed by 2-oxo-hept-3-ene-1,7-dioate hydratase: TO66_17415.
3-Hydroxypimeloyl-CoA <=> 3-Oxopimeloyl-CoA. 3-Hydroxypimeloyl-CoA + NAD+ <=> 3-Oxopimeloyl-CoA + NADH + H+ (R05305, EC 1.1.1.35). Catalysed by 3-hydroxyacyl-CoA dehydrogenase / enoyl-CoA hydratase / 3-hydroxybutyryl-CoA epimerase: TO66_09215; 3-hydroxyacyl-CoA dehydrogenase / enoyl-CoA hydratase / 3-hydroxybutyryl-CoA epimerase / enoyl-CoA isomerase: fadB.
3-Oxopimeloyl-CoA <=> Glutaryl-CoA. 3-Oxopimeloyl-CoA + CoA <=> Glutaryl-CoA + Acetyl-CoA (R05586, EC 2.3.1.16). Catalysed by acetyl-CoA acyltransferase: fadA, TO66_22680.
Xanthine <=> Urate. Xanthine + NAD+ + H2O <=> Urate + NADH + H+ (R02103, EC 1.17.1.4). Catalysed by xanthine dehydrogenase small subunit: TO66_09700; xanthine dehydrogenase large subunit: TO66_09695.
5-Hydroxyisourate <=> 5-Hydroxy-2-oxo-4-ureido-2,5-dihydro-1H-imidazole-5-carboxylate. 5-Hydroxyisourate + H2O <=> 5-Hydroxy-2-oxo-4-ureido-2,5-dihydro-1H-imidazole-5-carboxylate (R06601, EC 3.5.2.17). Catalysed by 5-hydroxyisourate hydrolase: TO66_22840.
(S)-Allantoin <=> Allantoate. (S)-Allantoin + H2O <=> Allantoate (R02425, EC 3.5.2.5). Catalysed by allantoinase: TO66_22845.
Allantoate <=> (S)-Ureidoglycolate + Urea. Allantoate + H2O <=> (S)-Ureidoglycolate + Urea (R02422, EC 3.5.3.4). Catalysed by allantoicase: TO66_22855.
Urea <=> HCO3- + Ammonia. Urea + 2 H2O <=> HCO3- + 2 Ammonia (R13420, EC 3.5.1.5). Catalysed by urease subunit alpha: ureC (TO66_03000); urease subunit beta: ureB (TO66_03005); urease subunit gamma: ureA (TO66_03020).
Ammonia <=> L-Glutamine. ATP + L-Glutamate + Ammonia <=> ADP + Orthophosphate + L-Glutamine (R00253, EC 6.3.1.2). Catalysed by glutamine synthetase: glnA (TO66_01885), TO66_11260, TO66_11625, TO66_12115, TO66_16075, TO66_23430, TO66_29940, TO66_29950.
(S)-Allantoin <=> (R)(-)-Allantoin (R03925, EC 5.1.99.3). Catalysed by allantoin racemase: TO66_09500.
Acrylic acid <=> Propenoyl-CoA. Acetyl-CoA + Acrylic acid <=> Acetate + Propenoyl-CoA (R05509, EC 2.8.3.12). Catalysed by glutaconate CoA-transferase, subunit A: TO66_06695; glutaconate CoA-transferase, subunit B: TO66_06700.
Acrylic acid <=> Acrylamide. Acrylic acid + Ammonia <=> Acrylamide + H2O (R05551, EC 3.5.1.4). Catalysed by amidase: TO66_06840, TO66_21230, TO66_25560, TO66_26335.
3'-Phosphoadenylyl sulfate <=> Adenylyl sulfate. 3'-Phosphoadenylyl sulfate + H2O <=> Adenylyl sulfate + Orthophosphate (R00508, EC 3.1.3.7). Catalysed by 3'(2'), 5'-bisphosphate nucleotidase: TO66_01550.
O-Succinyl-L-homoserine + Hydrogen sulfide <=> L-Homocysteine + Succinate (R01288, EC 2.5.1.-). Catalysed by O-succinylhomoserine sulfhydrylase: TO66_10570.

The pathway described above: Microbial metabolism in diverse environments - Pseudomonas sp. MRSN12121
KEGG pathway psem01120
